Model Exported from COBRA Toolbox (emilpaulitz/PCM): MetaCyc:TCA cycle II (plants and fungi)
Organism: Arabidopsis thaliana
5 reactions and 17 genes.

1. (S)-malate:NAD+ oxidoreductase (R00342), EC 1.1.1.37
   Nicotinamide adenine dinucleotide + Malate ⇌ Nicotinamide adenine dinucleotide - reduced + Oxaloacetate + H+, proton  (chloroplast)
   Genes: IHE45_05G219100 or IHE45_19G024900

2. acetyl-CoA:oxaloacetate C-acetyltransferase (thioester-hydrolysing) (R00351), EC 2.3.3.1, 2.3.3.3, 2.3.3.5, 2.3.3.16
   H2O, water + [FA0705] CoA 2:0 [Acetyl coenzyme A] + Oxaloacetate → Coenzyme A + H+, proton + Citrate  (chloroplast)
   Genes: lcl_JAFBII010000005.1_prot_KAH7684355.1_3818

3. citrate hydro-lyase (cis-aconitate-forming) (R01325), EC 4.2.1.3
   Citrate ⇌ H2O, water + cis-Aconitate  (chloroplast)
   Genes: IHE45_02G022400 or IHE45_14G044100 or IHE45_19G003700 or lcl_JAFBII010000002.1_prot_KAH7690070.1_376 or lcl_JAFBII010000014.1_prot_KAH7663293.1_675 or lcl_JAFBII010000019.1_prot_KAH7652241.1_58 or lcl_JAFBII010000019.1_prot_KAH7652242.1_59 or lcl_JAFBII010000019.1_prot_KAH7652243.1_60

4. (S)-malate hydro-lyase (fumarate-forming) (R01082), EC 4.2.1.2
   Malate ⇌ H2O, water + Fumarate  (chloroplast)
   Genes: A0A178U603
   Note: Imported from aragem model, gpr from Uniprot

5. 2-oxoglutarate:NAD+ 2-oxidoreductase (CoA-succinylating); (R08549), EC 1.2.1.105
   Nicotinamide adenine dinucleotide + Coenzyme A + alpha-Ketoglutarate, 2-Oxoglutarate → Nicotinamide adenine dinucleotide - reduced + CO2, carbon dioxide + Succinyl-CoA  (chloroplast)
   Genes: GRMZM2G152958_T02.CDS or GRMZM2G152958_T01.CDS or GRMZM2G145595_T02.CDS or GRMZM2G145595_T01.CDS or GRMZM2G073774_T01.CDS
   Note: Evidence and GPR from Uniprot or BRENDA